P2_A3 (Mvgnu/glyclact): Histidine metabolism
Organism: an organism or community that the file does not name
16 reactions and 14 genes.
The model file names no subsystems; reactions are grouped by the subsystem or pathway that their identifiers have in BiGG, VMH, KEGG or MetaCyc, so a group may be only a fragment of its pathway.

- ATP + Alpha-D-Ribose 5-phosphate <=> AMP + H+ + 5-Phospho-alpha-D-ribose 1-diphosphate in the cytosol. Phosphoribosylpyrophosphate synthetase (EC 2.7.6.1), encoded by JCDJINHA_00043.
- ATP + 5-Phospho-alpha-D-ribose 1-diphosphate => Diphosphate + 1-(5-Phosphoribosyl)-ATP in the cytosol. ATP phosphoribosyltransferase (EC 2.4.2.17), encoded by JCDJINHA_00485.
- H2O + 1-(5-Phosphoribosyl)-ATP => H+ + Diphosphate + 1-(5-Phosphoribosyl)-AMP in the cytosol. Phosphoribosyl-ATP pyrophosphatase (EC 3.6.1.31), encoded by JCDJINHA_00492.
- H2O + 1-(5-Phosphoribosyl)-AMP => 1-(5-Phosphoribosyl)-5-[(5-phosphoribosylamino)methylideneamino]imidazole-4-carboxamide in the cytosol. Phosphoribosyl-AMP cyclohydrolase (EC 3.5.4.19), encoded by JCDJINHA_00492.
- 1-(5-Phosphoribosyl)-5-[(5-phosphoribosylamino)methylideneamino]imidazole-4-carboxamide <=> 5-[(5-phospho-1-deoxyribulos-1-ylamino)methylideneamino]-1-(5-phosphoribosyl)imidazole-4-carboxamide in the cytosol. 1-(5-phosphoribosyl)-5-[(5-phosphoribosylamino)methylideneamino)imidazole-4-carboxamide isomerase (EC 5.3.1.16), encoded by JCDJINHA_00490.
- L-Glutamine + 5-[(5-phospho-1-deoxyribulos-1-ylamino)methylideneamino]-1-(5-phosphoribosyl)imidazole-4-carboxamide => 5-Amino-1-(5-Phospho-D-ribosyl)imidazole-4-carboxamide + D-erythro-1-(Imidazol-4-yl)glycerol 3-phosphate + L-Glutamate + H+ in the cytosol. Imidazole-glycerol-3-phosphate synthase (EC 2.4.2.-, 4.1.3.-), encoded by JCDJINHA_00491 or (JCDJINHA_00489 and JCDJINHA_00491).
- D-erythro-1-(Imidazol-4-yl)glycerol 3-phosphate => H2O + 3-(Imidazol-4-yl)-2-oxopropyl phosphate in the cytosol. Imidazoleglycerol-phosphate dehydratase (EC 4.2.1.19), encoded by JCDJINHA_00488.
- L-Glutamate + 3-(Imidazol-4-yl)-2-oxopropyl phosphate => 2-Oxoglutarate + L-Histidinol phosphate in the cytosol. Histidinol-phosphate transaminase (EC 2.6.1.9), encoded by JCDJINHA_00487.
- H2O + L-Histidinol phosphate => L-Histidinol + Phosphate in the cytosol. Histidinol-phosphatase (EC 3.1.3.15), encoded by JCDJINHA_00488.
- H2O + L-Histidinol + 2 NAD+ => 3 H+ + L-Histidine + 2 NADH in the cytosol. Histidinol dehydrogenase (EC 1.1.1.23), encoded by JCDJINHA_00486.
- L-Histidine => Ammonium + Urocanate in the cytosol. Histidase r (EC 4.3.1.3), encoded by JCDJINHA_01048.
- H2O + Urocanate => 4-Imidazolone-5-propanoate in the cytosol. Urocanase (EC 4.2.1.49), encoded by JCDJINHA_01047.
- 4-Imidazolone-5-propanoate + H2O => N-Formimino-L-glutamate in the cytosol. 4 Imidazolone 5 propanoate propionase, encoded by JCDJINHA_01044.
- H2O + N-Formimino-L-glutamate => Formamide + L-Glutamate in the cytosol. N Formimino L glutamate formiminohydrolase, encoded by JCDJINHA_01045.
- 4-Imidazolone-5-propanoate + H2O => N-Formimidoyl-L-glutamate in the cytosol. Imidazolonepropionase (EC 3.5.2.7), encoded by JCDJINHA_01044 or JCDJINHA_02503.
- N-Formimidoyl-L-glutamate + H2O => Formamide + L-Glutamate in the cytosol. Formimidoylglutamase (EC 3.5.3.8), encoded by JCDJINHA_01045.